icosapentaenoate biosynthesis V (8-desaturase, lower eukaryotes) in Ectocarpus
Subsystem of phaeogem Ectocarpus sp3 FEMALE, a genome-scale metabolic model of Ectocarpus. It holds 6 reactions and 19 genes.

1. RXN-13441
   malonyl-CoA + α-linolenoyl-CoA + H+ → (11Z,14Z,17Z)-3-oxoicosatrienoyl-CoA + CoA + CO2  (cytosol)
   Genes: (Ecto_sp3_F_contig20481_6106_1) or (Ecto_sp3_F_contig7964_16138_1) or (Ecto_sp3_F_contig9478_17588_1) or (Ecto_sp3_F_contig56404_13458_1) or (Ecto_sp3_F_contig12819_2211_1) or (Ecto_sp3_F_contig2404_7258_1) or (Ecto_sp3_F_contig3982_10742_1) or (Ecto_sp3_F_contig7582_15737_1) or (Ecto_sp3_F_contig2404_7258_1 and Ecto_sp3_F_contig56404_13458_1) or (Ecto_sp3_F_contig12819_2212_1)

2. RXN-12994
   (11Z,14Z,17Z)-3-oxoicosatrienoyl-CoA + NAD(P)H + H+ → (3R,11Z,14Z,17Z)-3-hydroxyicosatrienoyl-CoA + NAD(P)+  (cytosol)
   Genes: (Ecto_sp3_F_contig11215_1069_1 and Ecto_sp3_F_contig5675_13507_1) or (Ecto_sp3_F_contig2598_7807_1) or (Ecto_sp3_F_contig11215_1069_1) or (Ecto_sp3_F_contig5675_13507_1)

3. RXN-13001
   (3R,11Z,14Z,17Z)-3-hydroxyicosatrienoyl-CoA → (2E,11Z,14Z,17Z)-icosatetraenoyl-CoA + H2O  (cytosol)
   Genes: Ecto_sp3_F_contig3564_10003_1

4. RXN-12997
   (2E,11Z,14Z,17Z)-icosatetraenoyl-CoA + NADH + H+ → (11Z,14Z,17Z)-icosatrienoyl-CoA + NAD+  (cytosol)
   Genes: (Ecto_sp3_F_contig21124_6336_1) or (Ecto_sp3_F_contig1723_4723_1 and Ecto_sp3_F_contig8031_16209_1 and Ecto_sp3_F_contig44647_11575_1)

5. RXN-16101
   a [glycerolipid]-(11Z,14Z,17Z)-icosatrienoate + dioxygen + 2 a ferrocytochrome b5 + 2 H+ → a [glycerolipid]-(8Z,11Z,14Z,17Z)-icosatetraenoate + 2 H2O + 2 a ferricytochrome b5  (cytosol)
   Genes: Ecto_sp3_F_contig1739_4787_1

6. eicosatetraenoate delta5 desaturase
   a [glycerolipid]-(8Z,11Z,14Z,17Z)-icosatetraenoate + dioxygen + 2 a ferrocytochrome b5 + 2 H+ → a [glycerolipid]-(5Z,8Z,11Z,14Z,17Z)-icosapentaenoate + 2 H2O + 2 a ferricytochrome b5  (cytosol)
   Genes: Ecto_sp3_F_contig18190_5170_1

Genes: Ecto_sp3_F_contig11215_1069_1, Ecto_sp3_F_contig5675_13507_1, Ecto_sp3_F_contig2598_7807_1, Ecto_sp3_F_contig21124_6336_1, Ecto_sp3_F_contig1723_4723_1, Ecto_sp3_F_contig8031_16209_1, Ecto_sp3_F_contig44647_11575_1, Ecto_sp3_F_contig3564_10003_1, Ecto_sp3_F_contig20481_6106_1, Ecto_sp3_F_contig7964_16138_1, Ecto_sp3_F_contig9478_17588_1, Ecto_sp3_F_contig56404_13458_1, Ecto_sp3_F_contig12819_2211_1, Ecto_sp3_F_contig2404_7258_1, Ecto_sp3_F_contig3982_10742_1, Ecto_sp3_F_contig7582_15737_1, Ecto_sp3_F_contig12819_2212_1, Ecto_sp3_F_contig1739_4787_1, Ecto_sp3_F_contig18190_5170_1